modelKMX_Hemoglobin (edkerk/pcSecYeastSpecies): Reactions with no subsystem (part 36 of 106)
Organism: an organism or community that the file does not name
17128 reactions and 738 genes.

7809. KLMA_80037_OG_M1_M8_GNG_G4_GOG_G2 Mature
   KLMA 80037 OG M1 M8 GNG G4 GOG G2[Golgi] -> KLMA 80037 OG M1 M8 GNG G4 GOG G2 mature[Golgi]  (Golgi)

7810. KLMA_80045_ERAD2B
   KLMA_80045_misf -> KLMA_80045_misf_G1  (endoplasmic reticulum)

7811. KLMA_80045_ER no real function3
   KLMA_80045_misf_G1 -> KLMA_80045_misf_G2  (endoplasmic reticulum)

7812. KLMA_80045_ER no real function4
   KLMA_80045_misf_G2 -> KLMA_80045_misf_G3  (endoplasmic reticulum)

7813. KLMA 80045 GPImisfoldII
   KLMA_80045_misf_G3 -> KLMA_80045_misf_G4  (endoplasmic reticulum)

7814. KLMA_80045_Survaliancecplx formation of misfoled protein_Yos9p_Hrd3p_Hrd1p_Usa1p_Der1p
   KLMA_80045_misf_G4 -> KLMA_80045_misf_G5  (endoplasmic reticulum)

7815. KLMA 80045 ERAD sec Dsk2p Rad23p Uba1p complex
   KLMA 80045 misf G6 -> KLMA 80045 misfolding  (cytoplasm)

7816. KLMA_80045_degradation_misfolding_c
   KLMA 80045 misfolding -> KLMA 80045 subunit  (cytoplasm)

7817. r_KLMA_80045_subunit_degradation
   317 ATP + 317 H2O + KLMA 80045 subunit -> 317 H+ + 317 ADP + 317 phosphate + 14 L-glycine + 25 L-serine + 15 L-glutamate + 8 L-glutamine + 12 L-aspartate + 10 L-alanine + 9 L-asparagine + 11 L-arginine + 7 L-threonine + 3 L-cysteine + 5 L-tryptophan + 10 L-methionine + 26 L-leucine + 25 L-valine + 6 L-isoleucine + 12 L-lysine + 10 L-proline + 10 L-histidine + 18 L-phenylalanine + 9 L-tyrosine  (cytoplasm)

7818. KLMA_80045_cycle_accumulation
   KLMA_80045_misf -> KLMA_80045_misf2  (endoplasmic reticulum)

7819. KLMA_80045 Mature
   KLMA_80045[Golgi] -> KLMA 80045 mature[Golgi]  (Golgi)

7820. KLMA_80045_mature_GLER3_final demand
   KLMA_80045_mature -> KLMA_80045_folding  (endoplasmic reticulum)

7821. KLMA 80049 M9 ERAD2B
   KLMA_80049_M9_misf -> KLMA_80049_M9_misf_G1  (endoplasmic reticulum)

7822. KLMA 80049 M9 GPImisfoldII
   KLMA_80049_M9_misf_G3 -> KLMA_80049_M9_misf_G4  (endoplasmic reticulum)

7823. KLMA 80049 M9 sec Cue1p Ubc6p Ubc7p Hrd1p Hrd3p Der1p complex
   KLMA_80049_M9_misf_G4 -> KLMA_80049_M9_misf_G5  (endoplasmic reticulum)

7824. KLMA 80049 M9 ERADM2 sec Cue1p Ubc6p Ubc7p Doa10p complex
   KLMA_80049_M9_misf_G4 -> KLMA_80049_M9_misf_G5  (endoplasmic reticulum)

7825. KLMA_80049_degradation_misfolding_c
   KLMA 80049 misfolding -> KLMA 80049 subunit  (cytoplasm)

7826. r_KLMA_80049_subunit_degradation
   625 ATP + 625 H2O + KLMA 80049 subunit -> 625 H+ + 625 ADP + 625 phosphate + 35 L-glycine + 25 L-serine + 36 L-glutamate + 11 L-glutamine + 37 L-aspartate + 25 L-alanine + 22 L-asparagine + 22 L-arginine + 20 L-threonine + 3 L-cysteine + 7 L-tryptophan + 16 L-methionine + 54 L-leucine + 27 L-valine + 17 L-isoleucine + 36 L-lysine + 22 L-proline + 15 L-histidine + 28 L-phenylalanine + 24 L-tyrosine  (cytoplasm)

7827. KLMA 80049 M9 cycle accumulation
   KLMA_80049_M9_misf -> KLMA_80049_M9_misf2  (endoplasmic reticulum)

7828. KLMA 80049 M8 GLNG Golgi N linked glycosylation I sec Och1p complex
   3 GDP-alpha-D-mannose[Golgi] + KLMA 80049 M8[Golgi] -> 3 GDP[Golgi] + KLMA 80049 M8 GNG G1[Golgi]  (Golgi)

7829. KLMA 80049 M8 GLNG Golgi N linked glycosylation II sec MPOLI complex
   3 GDP-alpha-D-mannose[Golgi] + KLMA 80049 M8 GNG G1[Golgi] -> 3 GDP[Golgi] + KLMA 80049 M8 GNG G2[Golgi]  (Golgi)

7830. KLMA 80049 M8 GLNG Golgi N linked glycosylation III sec MPoLII complex
   23.4 GDP-alpha-D-mannose[Golgi] + KLMA 80049 M8 GNG G2[Golgi] -> 23.4 GDP[Golgi] + KLMA 80049 M8 GNG G3[Golgi]  (Golgi)

7831. KLMA 80049 M8 GLNG Golgi N linked glycosylation II sec Mnn1p Mnn2p Mnn5p complex
   3 GDP-alpha-D-mannose[Golgi] + KLMA 80049 M8 GNG G3[Golgi] -> 3 GDP[Golgi] + KLMA 80049 M8 GNG G4[Golgi]  (Golgi)

7832. KLMA_80049_M8_GNG_G4 Mature
   KLMA 80049 M8 GNG G4[Golgi] -> KLMA 80049 M8 GNG G4 mature[Golgi]  (Golgi)

7833. KLMA_80049_M8_GNG_G4_mature_GLER3_final demand
   KLMA_80049_mature -> KLMA_80049_folding  (endoplasmic reticulum)

7834. KLMA_80054_ERAD2B
   KLMA_80054_misf -> KLMA_80054_misf_G1  (endoplasmic reticulum)

7835. KLMA_80054_ER no real function3
   KLMA_80054_misf_G1 -> KLMA_80054_misf_G2  (endoplasmic reticulum)

7836. KLMA_80054_ER no real function4
   KLMA_80054_misf_G2 -> KLMA_80054_misf_G3  (endoplasmic reticulum)

7837. KLMA 80054 GPImisfoldII
   KLMA_80054_misf_G3 -> KLMA_80054_misf_G4  (endoplasmic reticulum)

7838. KLMA_80054_Survaliancecplx formation of misfoled protein_Yos9p_Hrd3p_Hrd1p_Usa1p_Der1p
   KLMA_80054_misf_G4 -> KLMA_80054_misf_G5  (endoplasmic reticulum)

7839. KLMA 80054 ERAD sec Dsk2p Rad23p Uba1p complex
   KLMA 80054 misf G6 -> KLMA 80054 misfolding  (cytoplasm)

7840. KLMA_80054_degradation_misfolding_c
   KLMA 80054 misfolding -> KLMA 80054 subunit  (cytoplasm)

7841. r_KLMA_80054_subunit_degradation
   751 ATP + 751 H2O + KLMA 80054 subunit -> 751 H+ + 751 ADP + 751 phosphate + 41 L-glycine + 56 L-serine + 24 L-glutamate + 9 L-glutamine + 23 L-aspartate + 51 L-alanine + 26 L-asparagine + 16 L-arginine + 28 L-threonine + 10 L-cysteine + 15 L-tryptophan + 12 L-methionine + 64 L-leucine + 45 L-valine + 48 L-isoleucine + 32 L-lysine + 22 L-proline + 8 L-histidine + 34 L-phenylalanine + 15 L-tyrosine  (cytoplasm)

7842. KLMA_80054_cycle_accumulation
   KLMA_80054_misf -> KLMA_80054_misf2  (endoplasmic reticulum)

7843. KLMA_80054 Mature
   KLMA_80054[Golgi] -> KLMA 80054 mature[Golgi]  (Golgi)

7844. KLMA 80062 M9 ERAD2B
   KLMA_80062_M9_misf -> KLMA_80062_M9_misf_G1  (endoplasmic reticulum)

7845. KLMA 80062 M9 GPImisfoldII
   KLMA_80062_M9_misf_G3 -> KLMA_80062_M9_misf_G4  (endoplasmic reticulum)

7846. KLMA 80062 M9 sec Cue1p Ubc6p Ubc7p Hrd1p Hrd3p Der1p complex
   KLMA_80062_M9_misf_G4 -> KLMA_80062_M9_misf_G5  (endoplasmic reticulum)

7847. KLMA 80062 M9 ERADM2 sec Cue1p Ubc6p Ubc7p Doa10p complex
   KLMA_80062_M9_misf_G4 -> KLMA_80062_M9_misf_G5  (endoplasmic reticulum)

7848. KLMA_80062_degradation_misfolding_c
   KLMA 80062 misfolding -> KLMA 80062 subunit  (cytoplasm)

7849. r_KLMA_80062_subunit_degradation
   964 ATP + 964 H2O + KLMA 80062 subunit -> 964 H+ + 964 ADP + 964 phosphate + 43 L-glycine + 56 L-serine + 59 L-glutamate + 27 L-glutamine + 50 L-aspartate + 33 L-alanine + 34 L-asparagine + 38 L-arginine + 31 L-threonine + 11 L-cysteine + 17 L-tryptophan + 20 L-methionine + 60 L-leucine + 33 L-valine + 50 L-isoleucine + 60 L-lysine + 24 L-proline + 21 L-histidine + 46 L-phenylalanine + 30 L-tyrosine  (cytoplasm)

7850. KLMA 80062 M9 cycle accumulation
   KLMA_80062_M9_misf -> KLMA_80062_M9_misf2  (endoplasmic reticulum)

7851. KLMA 80062 M8 GLNG Golgi N linked glycosylation I sec Och1p complex
   GDP-alpha-D-mannose[Golgi] + KLMA 80062 M8[Golgi] -> GDP[Golgi] + KLMA 80062 M8 GNG G1[Golgi]  (Golgi)

7852. KLMA 80062 M8 GLNG Golgi N linked glycosylation II sec MPOLI complex
   GDP-alpha-D-mannose[Golgi] + KLMA 80062 M8 GNG G1[Golgi] -> GDP[Golgi] + KLMA 80062 M8 GNG G2[Golgi]  (Golgi)

7853. KLMA 80062 M8 GLNG Golgi N linked glycosylation III sec MPoLII complex
   7.8 GDP-alpha-D-mannose[Golgi] + KLMA 80062 M8 GNG G2[Golgi] -> 7.8 GDP[Golgi] + KLMA 80062 M8 GNG G3[Golgi]  (Golgi)

7854. KLMA 80062 M8 GLNG Golgi N linked glycosylation II sec Mnn1p Mnn2p Mnn5p complex
   GDP-alpha-D-mannose[Golgi] + KLMA 80062 M8 GNG G3[Golgi] -> GDP[Golgi] + KLMA 80062 M8 GNG G4[Golgi]  (Golgi)

7855. KLMA_80062_M8_GNG_G4 Mature
   KLMA 80062 M8 GNG G4[Golgi] -> KLMA 80062 M8 GNG G4 mature[Golgi]  (Golgi)

7856. KLMA_80062_M8_GNG_G4_mature_GLER3_final demand
   KLMA_80062_mature -> KLMA_80062_folding  (endoplasmic reticulum)

7857. KLMA 80063 OG M1 ERAD2B
   KLMA_80063_OG_M1_misf -> KLMA_80063_OG_M1_misf_G1  (endoplasmic reticulum)

7858. KLMA_80063_OG_M1_ER no real function3
   KLMA_80063_OG_M1_misf_G1 -> KLMA_80063_OG_M1_misf_G2  (endoplasmic reticulum)

7859. KLMA_80063_OG_M1_ER no real function4
   KLMA_80063_OG_M1_misf_G2 -> KLMA_80063_OG_M1_misf_G3  (endoplasmic reticulum)

7860. KLMA 80063 OG M1 GPImisfoldII
   KLMA_80063_OG_M1_misf_G3 -> KLMA_80063_OG_M1_misf_G4  (endoplasmic reticulum)

7861. KLMA 80063 OG M1 sec Cue1p Ubc6p Ubc7p Hrd1p Hrd3p Der1p complex
   KLMA_80063_OG_M1_misf_G4 -> KLMA_80063_OG_M1_misf_G5  (endoplasmic reticulum)

7862. KLMA 80063 OG M1 ERADM2 sec Cue1p Ubc6p Ubc7p Doa10p complex
   KLMA_80063_OG_M1_misf_G4 -> KLMA_80063_OG_M1_misf_G5  (endoplasmic reticulum)

7863. KLMA_80063_degradation_misfolding_c
   KLMA 80063 misfolding -> KLMA 80063 subunit  (cytoplasm)

7864. r_KLMA_80063_subunit_degradation
   694 ATP + 694 H2O + KLMA 80063 subunit -> 694 H+ + 694 ADP + 694 phosphate + 46 L-glycine + 25 L-serine + 42 L-glutamate + 15 L-glutamine + 37 L-aspartate + 31 L-alanine + 20 L-asparagine + 19 L-arginine + 35 L-threonine + 3 L-cysteine + 12 L-tryptophan + 14 L-methionine + 47 L-leucine + 17 L-valine + 33 L-isoleucine + 37 L-lysine + 33 L-proline + 13 L-histidine + 28 L-phenylalanine + 28 L-tyrosine  (cytoplasm)

7865. KLMA 80063 OG M1 cycle accumulation
   KLMA_80063_OG_M1_misf -> KLMA_80063_OG_M1_misf2  (endoplasmic reticulum)

7866. KLMA 80063 OG M1 GLOG Golgi O linked manosylation I sec Kre2p ktr1p ktr3p complex
   3 GDP-alpha-D-mannose[Golgi] + KLMA 80063 OG M1[Golgi] -> 3 GDP[Golgi] + KLMA 80063 OG M1 GOG G1[Golgi]  (Golgi)

7867. KLMA 80063 OG M1 GLOG Golgi O linked manosylation II sec Mnn1p complex
   2 GDP-alpha-D-mannose[Golgi] + KLMA 80063 OG M1 GOG G1[Golgi] -> 2 GDP[Golgi] + KLMA 80063 OG M1 GOG G2[Golgi]  (Golgi)

7868. KLMA_80063_OG_M1_GOG_G2 Mature
   KLMA 80063 OG M1 GOG G2[Golgi] -> KLMA 80063 OG M1 GOG G2 mature[Golgi]  (Golgi)

7869. KLMA_80063_OG_M1_GOG_G2_mature_GLER3_final demand
   KLMA_80063_mature -> KLMA_80063_folding  (endoplasmic reticulum)

7870. KLMA 80064 M9 ERAD2B
   KLMA_80064_M9_misf -> KLMA_80064_M9_misf_G1  (endoplasmic reticulum)

7871. KLMA 80064 M9 GPImisfoldII
   KLMA_80064_M9_misf_G3 -> KLMA_80064_M9_misf_G4  (endoplasmic reticulum)

7872. KLMA 80064 M9 sec Cue1p Ubc6p Ubc7p Hrd1p Hrd3p Der1p complex
   KLMA_80064_M9_misf_G4 -> KLMA_80064_M9_misf_G5  (endoplasmic reticulum)

7873. KLMA 80064 M9 ERADM2 sec Cue1p Ubc6p Ubc7p Doa10p complex
   KLMA_80064_M9_misf_G4 -> KLMA_80064_M9_misf_G5  (endoplasmic reticulum)

7874. KLMA_80064_degradation_misfolding_c
   KLMA 80064 misfolding -> KLMA 80064 subunit  (cytoplasm)

7875. r_KLMA_80064_subunit_degradation
   946 ATP + 946 H2O + KLMA 80064 subunit -> 946 H+ + 946 ADP + 946 phosphate + 41 L-glycine + 50 L-serine + 68 L-glutamate + 30 L-glutamine + 42 L-aspartate + 36 L-alanine + 39 L-asparagine + 32 L-arginine + 30 L-threonine + 12 L-cysteine + 15 L-tryptophan + 17 L-methionine + 59 L-leucine + 37 L-valine + 47 L-isoleucine + 59 L-lysine + 26 L-proline + 18 L-histidine + 47 L-phenylalanine + 24 L-tyrosine  (cytoplasm)

7876. KLMA 80064 M9 cycle accumulation
   KLMA_80064_M9_misf -> KLMA_80064_M9_misf2  (endoplasmic reticulum)

7877. KLMA 80064 M8 GLNG Golgi N linked glycosylation I sec Och1p complex
   GDP-alpha-D-mannose[Golgi] + KLMA 80064 M8[Golgi] -> GDP[Golgi] + KLMA 80064 M8 GNG G1[Golgi]  (Golgi)

7878. KLMA 80064 M8 GLNG Golgi N linked glycosylation II sec MPOLI complex
   GDP-alpha-D-mannose[Golgi] + KLMA 80064 M8 GNG G1[Golgi] -> GDP[Golgi] + KLMA 80064 M8 GNG G2[Golgi]  (Golgi)

7879. KLMA 80064 M8 GLNG Golgi N linked glycosylation III sec MPoLII complex
   7.8 GDP-alpha-D-mannose[Golgi] + KLMA 80064 M8 GNG G2[Golgi] -> 7.8 GDP[Golgi] + KLMA 80064 M8 GNG G3[Golgi]  (Golgi)

7880. KLMA 80064 M8 GLNG Golgi N linked glycosylation II sec Mnn1p Mnn2p Mnn5p complex
   GDP-alpha-D-mannose[Golgi] + KLMA 80064 M8 GNG G3[Golgi] -> GDP[Golgi] + KLMA 80064 M8 GNG G4[Golgi]  (Golgi)

7881. KLMA_80064_M8_GNG_G4 Mature
   KLMA 80064 M8 GNG G4[Golgi] -> KLMA 80064 M8 GNG G4 mature[Golgi]  (Golgi)

7882. KLMA_80064_M8_GNG_G4_mature_GLER3_final demand
   KLMA_80064_mature -> KLMA_80064_folding  (endoplasmic reticulum)

7883. KLMA_80068_ERAD2B
   KLMA_80068_misf -> KLMA_80068_misf_G1  (endoplasmic reticulum)

7884. KLMA_80068_ER no real function3
   KLMA_80068_misf_G1 -> KLMA_80068_misf_G2  (endoplasmic reticulum)

7885. KLMA_80068_ER no real function4
   KLMA_80068_misf_G2 -> KLMA_80068_misf_G3  (endoplasmic reticulum)

7886. KLMA 80068 GPImisfoldII
   KLMA_80068_misf_G3 -> KLMA_80068_misf_G4  (endoplasmic reticulum)

7887. KLMA_80068_Survaliancecplx formation of misfoled protein_Yos9p_Hrd3p_Hrd1p_Usa1p_Der1p
   KLMA_80068_misf_G4 -> KLMA_80068_misf_G5  (endoplasmic reticulum)

7888. KLMA 80068 ERAD sec Dsk2p Rad23p Uba1p complex
   KLMA 80068 misf G6 -> KLMA 80068 misfolding  (cytoplasm)

7889. KLMA_80068_degradation_misfolding_c
   KLMA 80068 misfolding -> KLMA 80068 subunit  (cytoplasm)

7890. r_KLMA_80068_subunit_degradation
   408 ATP + 408 H2O + KLMA 80068 subunit -> 408 H+ + 408 ADP + 408 phosphate + 26 L-glycine + 32 L-serine + 10 L-glutamate + 11 L-glutamine + 10 L-aspartate + 22 L-alanine + 7 L-asparagine + 15 L-arginine + 21 L-threonine + 4 L-cysteine + 8 L-tryptophan + 9 L-methionine + 24 L-leucine + 25 L-valine + 15 L-isoleucine + 21 L-lysine + 13 L-proline + 4 L-histidine + 23 L-phenylalanine + 15 L-tyrosine  (cytoplasm)

7891. KLMA_80068_cycle_accumulation
   KLMA_80068_misf -> KLMA_80068_misf2  (endoplasmic reticulum)

7892. KLMA_80068 Mature
   KLMA_80068[Golgi] -> KLMA 80068 mature[Golgi]  (Golgi)

7893. KLMA 80071 OG M1 M9 ERAD2B
   KLMA_80071_OG_M1_M9_misf -> KLMA_80071_OG_M1_M9_misf_G1  (endoplasmic reticulum)

7894. KLMA 80071 OG M1 M9 GPImisfoldII
   KLMA_80071_OG_M1_M9_misf_G3 -> KLMA_80071_OG_M1_M9_misf_G4  (endoplasmic reticulum)

7895. KLMA_80071_OG_M1_M9_Survaliancecplx formation of misfoled protein_Yos9p_Hrd3p_Hrd1p_Usa1p_Der1p
   KLMA_80071_OG_M1_M9_misf_G4 -> KLMA_80071_OG_M1_M9_misf_G5  (endoplasmic reticulum)

7896. KLMA_80071_degradation_misfolding_c
   KLMA 80071 misfolding -> KLMA 80071 subunit  (cytoplasm)

7897. r_KLMA_80071_subunit_degradation
   737 ATP + 737 H2O + KLMA 80071 subunit -> 737 H+ + 737 ADP + 737 phosphate + 53 L-glycine + 44 L-serine + 29 L-glutamate + 14 L-glutamine + 24 L-aspartate + 45 L-alanine + 21 L-asparagine + 20 L-arginine + 30 L-threonine + 13 L-cysteine + 16 L-tryptophan + 18 L-methionine + 58 L-leucine + 25 L-valine + 44 L-isoleucine + 20 L-lysine + 22 L-proline + 6 L-histidine + 32 L-phenylalanine + 34 L-tyrosine  (cytoplasm)

7898. KLMA 80071 OG M1 M9 cycle accumulation
   KLMA_80071_OG_M1_M9_misf -> KLMA_80071_OG_M1_M9_misf2  (endoplasmic reticulum)

7899. KLMA 80071 OG M1 M8 GLNG Golgi N linked glycosylation I sec Och1p complex
   5 GDP-alpha-D-mannose[Golgi] + KLMA 80071 OG M1 M8[Golgi] -> 5 GDP[Golgi] + KLMA 80071 OG M1 M8 GNG G1[Golgi]  (Golgi)

7900. KLMA 80071 OG M1 M8 GLNG Golgi N linked glycosylation II sec MPOLI complex
   5 GDP-alpha-D-mannose[Golgi] + KLMA 80071 OG M1 M8 GNG G1[Golgi] -> 5 GDP[Golgi] + KLMA 80071 OG M1 M8 GNG G2[Golgi]  (Golgi)

7901. KLMA 80071 OG M1 M8 GLNG Golgi N linked glycosylation III sec MPoLII complex
   39 GDP-alpha-D-mannose[Golgi] + KLMA 80071 OG M1 M8 GNG G2[Golgi] -> 39 GDP[Golgi] + KLMA 80071 OG M1 M8 GNG G3[Golgi]  (Golgi)

7902. KLMA 80071 OG M1 M8 GLNG Golgi N linked glycosylation II sec Mnn1p Mnn2p Mnn5p complex
   5 GDP-alpha-D-mannose[Golgi] + KLMA 80071 OG M1 M8 GNG G3[Golgi] -> 5 GDP[Golgi] + KLMA 80071 OG M1 M8 GNG G4[Golgi]  (Golgi)

7903. KLMA 80071 OG M1 M8 GNG G4 GLOG Golgi O linked manosylation I sec Kre2p ktr1p ktr3p complex
   6 GDP-alpha-D-mannose[Golgi] + KLMA 80071 OG M1 M8 GNG G4[Golgi] -> 6 GDP[Golgi] + KLMA 80071 OG M1 M8 GNG G4 GOG G1[Golgi]  (Golgi)

7904. KLMA 80071 OG M1 M8 GNG G4 GLOG Golgi O linked manosylation II sec Mnn1p complex
   4 GDP-alpha-D-mannose[Golgi] + KLMA 80071 OG M1 M8 GNG G4 GOG G1[Golgi] -> 4 GDP[Golgi] + KLMA 80071 OG M1 M8 GNG G4 GOG G2[Golgi]  (Golgi)

7905. KLMA_80071_OG_M1_M8_GNG_G4_GOG_G2 Mature
   KLMA 80071 OG M1 M8 GNG G4 GOG G2[Golgi] -> KLMA 80071 OG M1 M8 GNG G4 GOG G2 mature[Golgi]  (Golgi)

7906. KLMA 80074 M9 ERAD2B
   KLMA_80074_M9_misf -> KLMA_80074_M9_misf_G1  (endoplasmic reticulum)

7907. KLMA 80074 M9 GPImisfoldII
   KLMA_80074_M9_misf_G3 -> KLMA_80074_M9_misf_G4  (endoplasmic reticulum)

7908. KLMA_80074_M9_Survaliancecplx formation of misfoled protein_Yos9p_Hrd3p_Hrd1p_Usa1p_Der1p
   KLMA_80074_M9_misf_G4 -> KLMA_80074_M9_misf_G5  (endoplasmic reticulum)

7909. KLMA_80074_degradation_misfolding_c
   KLMA 80074 misfolding -> KLMA 80074 subunit  (cytoplasm)

7910. r_KLMA_80074_subunit_degradation
   642 ATP + 642 H2O + KLMA 80074 subunit -> 642 H+ + 642 ADP + 642 phosphate + 32 L-glycine + 37 L-serine + 23 L-glutamate + 22 L-glutamine + 11 L-aspartate + 26 L-alanine + 17 L-asparagine + 18 L-arginine + 39 L-threonine + 16 L-cysteine + 7 L-tryptophan + 15 L-methionine + 57 L-leucine + 27 L-valine + 46 L-isoleucine + 23 L-lysine + 14 L-proline + 8 L-histidine + 31 L-phenylalanine + 26 L-tyrosine  (cytoplasm)

7911. KLMA 80074 M9 cycle accumulation
   KLMA_80074_M9_misf -> KLMA_80074_M9_misf2  (endoplasmic reticulum)

7912. KLMA 80074 M8 GLNG Golgi N linked glycosylation I sec Och1p complex
   3 GDP-alpha-D-mannose[Golgi] + KLMA 80074 M8[Golgi] -> 3 GDP[Golgi] + KLMA 80074 M8 GNG G1[Golgi]  (Golgi)

7913. KLMA 80074 M8 GLNG Golgi N linked glycosylation II sec MPOLI complex
   3 GDP-alpha-D-mannose[Golgi] + KLMA 80074 M8 GNG G1[Golgi] -> 3 GDP[Golgi] + KLMA 80074 M8 GNG G2[Golgi]  (Golgi)

7914. KLMA 80074 M8 GLNG Golgi N linked glycosylation III sec MPoLII complex
   23.4 GDP-alpha-D-mannose[Golgi] + KLMA 80074 M8 GNG G2[Golgi] -> 23.4 GDP[Golgi] + KLMA 80074 M8 GNG G3[Golgi]  (Golgi)

7915. KLMA 80074 M8 GLNG Golgi N linked glycosylation II sec Mnn1p Mnn2p Mnn5p complex
   3 GDP-alpha-D-mannose[Golgi] + KLMA 80074 M8 GNG G3[Golgi] -> 3 GDP[Golgi] + KLMA 80074 M8 GNG G4[Golgi]  (Golgi)

7916. KLMA_80074_M8_GNG_G4 Mature
   KLMA 80074 M8 GNG G4[Golgi] -> KLMA 80074 M8 GNG G4 mature[Golgi]  (Golgi)

7917. KLMA_80101_ERAD2B
   KLMA_80101_misf -> KLMA_80101_misf_G1  (endoplasmic reticulum)

7918. KLMA_80101_ER no real function3
   KLMA_80101_misf_G1 -> KLMA_80101_misf_G2  (endoplasmic reticulum)

7919. KLMA_80101_ER no real function4
   KLMA_80101_misf_G2 -> KLMA_80101_misf_G3  (endoplasmic reticulum)

7920. KLMA 80101 GPImisfoldII
   KLMA_80101_misf_G3 -> KLMA_80101_misf_G4  (endoplasmic reticulum)

7921. KLMA_80101_Survaliancecplx formation of misfoled protein_Yos9p_Hrd3p_Hrd1p_Usa1p_Der1p
   KLMA_80101_misf_G4 -> KLMA_80101_misf_G5  (endoplasmic reticulum)

7922. KLMA 80101 ERAD sec Dsk2p Rad23p Uba1p complex
   KLMA 80101 misf G6 -> KLMA 80101 misfolding  (cytoplasm)

7923. KLMA_80101_degradation_misfolding_c
   KLMA 80101 misfolding -> KLMA 80101 subunit  (cytoplasm)

7924. r_KLMA_80101_subunit_degradation
   742 ATP + 742 H2O + KLMA 80101 subunit -> 742 H+ + 742 ADP + 742 phosphate + 51 L-glycine + 51 L-serine + 32 L-glutamate + 16 L-glutamine + 15 L-aspartate + 41 L-alanine + 17 L-asparagine + 29 L-arginine + 29 L-threonine + 3 L-cysteine + 6 L-tryptophan + 27 L-methionine + 63 L-leucine + 42 L-valine + 44 L-isoleucine + 26 L-lysine + 13 L-proline + 10 L-histidine + 34 L-phenylalanine + 23 L-tyrosine  (cytoplasm)

7925. KLMA_80101_cycle_accumulation
   KLMA_80101_misf -> KLMA_80101_misf2  (endoplasmic reticulum)

7926. KLMA_80101 Mature
   KLMA_80101[Golgi] -> KLMA 80101 mature[Golgi]  (Golgi)

7927. KLMA 80106 M9 ERAD2B
   KLMA_80106_M9_misf -> KLMA_80106_M9_misf_G1  (endoplasmic reticulum)

7928. KLMA 80106 M9 GPImisfoldII
   KLMA_80106_M9_misf_G3 -> KLMA_80106_M9_misf_G4  (endoplasmic reticulum)

7929. KLMA_80106_M9_Survaliancecplx formation of misfoled protein_Yos9p_Hrd3p_Hrd1p_Usa1p_Der1p
   KLMA_80106_M9_misf_G4 -> KLMA_80106_M9_misf_G5  (endoplasmic reticulum)

7930. KLMA_80106_degradation_misfolding_c
   KLMA 80106 misfolding -> KLMA 80106 subunit  (cytoplasm)

7931. r_KLMA_80106_subunit_degradation
   354 ATP + 354 H2O + KLMA 80106 subunit -> 354 H+ + 354 ADP + 354 phosphate + 17 L-glycine + 27 L-serine + 7 L-glutamate + 8 L-glutamine + 8 L-aspartate + 22 L-alanine + 11 L-asparagine + 16 L-arginine + 28 L-threonine + L-cysteine + 4 L-tryptophan + 9 L-methionine + 30 L-leucine + 9 L-valine + 21 L-isoleucine + 15 L-lysine + 10 L-proline + 4 L-histidine + 14 L-phenylalanine + 13 L-tyrosine  (cytoplasm)

7932. KLMA 80106 M9 cycle accumulation
   KLMA_80106_M9_misf -> KLMA_80106_M9_misf2  (endoplasmic reticulum)

7933. KLMA 80106 M8 GLNG Golgi N linked glycosylation I sec Och1p complex
   2 GDP-alpha-D-mannose[Golgi] + KLMA 80106 M8[Golgi] -> 2 GDP[Golgi] + KLMA 80106 M8 GNG G1[Golgi]  (Golgi)

7934. KLMA 80106 M8 GLNG Golgi N linked glycosylation II sec MPOLI complex
   2 GDP-alpha-D-mannose[Golgi] + KLMA 80106 M8 GNG G1[Golgi] -> 2 GDP[Golgi] + KLMA 80106 M8 GNG G2[Golgi]  (Golgi)

7935. KLMA 80106 M8 GLNG Golgi N linked glycosylation III sec MPoLII complex
   15.6 GDP-alpha-D-mannose[Golgi] + KLMA 80106 M8 GNG G2[Golgi] -> 15.6 GDP[Golgi] + KLMA 80106 M8 GNG G3[Golgi]  (Golgi)

7936. KLMA 80106 M8 GLNG Golgi N linked glycosylation II sec Mnn1p Mnn2p Mnn5p complex
   2 GDP-alpha-D-mannose[Golgi] + KLMA 80106 M8 GNG G3[Golgi] -> 2 GDP[Golgi] + KLMA 80106 M8 GNG G4[Golgi]  (Golgi)

7937. KLMA_80106_M8_GNG_G4 Mature
   KLMA 80106 M8 GNG G4[Golgi] -> KLMA 80106 M8 GNG G4 mature[Golgi]  (Golgi)

7938. KLMA 80122 GPI G6 OG M1 M9 ERAD2B
   KLMA_80122_GPI_G6_OG_M1_M9_misf -> KLMA_80122_GPI_G6_OG_M1_M9_misf_G1  (endoplasmic reticulum)

7939. KLMA_80122_GPI_G6_OG_M1_M9_Survaliancecplx formation of misfoled protein_Yos9p_Hrd3p_Hrd1p_Usa1p_Der1p
   KLMA_80122_GPI_G6_OG_M1_M9_misf_G4 -> KLMA_80122_GPI_G6_OG_M1_M9_misf_G5  (endoplasmic reticulum)

7940. KLMA_80122_degradation_misfolding_c
   KLMA 80122 misfolding -> KLMA 80122 subunit  (cytoplasm)

7941. r_KLMA_80122_subunit_degradation
   478 ATP + 478 H2O + KLMA 80122 subunit -> 478 H+ + 478 ADP + 478 phosphate + 30 L-glycine + 30 L-serine + 17 L-glutamate + 7 L-glutamine + 14 L-aspartate + 21 L-alanine + 19 L-asparagine + 13 L-arginine + 35 L-threonine + 3 L-cysteine + 7 L-tryptophan + 9 L-methionine + 49 L-leucine + 24 L-valine + 29 L-isoleucine + 8 L-lysine + 10 L-proline + 6 L-histidine + 24 L-phenylalanine + 14 L-tyrosine  (cytoplasm)

7942. KLMA 80122 GPI G6 OG M1 M9 cycle accumulation
   KLMA_80122_GPI_G6_OG_M1_M9_misf -> KLMA_80122_GPI_G6_OG_M1_M9_misf2  (endoplasmic reticulum)

7943. KLMA 80122 GPI G6 OG M1 M8 GLNG Golgi N linked glycosylation I sec Och1p complex
   GDP-alpha-D-mannose[Golgi] + KLMA 80122 GPI G6 OG M1 M8[Golgi] -> GDP[Golgi] + KLMA 80122 GPI G6 OG M1 M8 GNG G1[Golgi]  (Golgi)

7944. KLMA 80122 GPI G6 OG M1 M8 GLNG Golgi N linked glycosylation II sec MPOLI complex
   GDP-alpha-D-mannose[Golgi] + KLMA 80122 GPI G6 OG M1 M8 GNG G1[Golgi] -> GDP[Golgi] + KLMA 80122 GPI G6 OG M1 M8 GNG G2[Golgi]  (Golgi)

7945. KLMA 80122 GPI G6 OG M1 M8 GLNG Golgi N linked glycosylation III sec MPoLII complex
   7.8 GDP-alpha-D-mannose[Golgi] + KLMA 80122 GPI G6 OG M1 M8 GNG G2[Golgi] -> 7.8 GDP[Golgi] + KLMA 80122 GPI G6 OG M1 M8 GNG G3[Golgi]  (Golgi)

7946. KLMA 80122 GPI G6 OG M1 M8 GLNG Golgi N linked glycosylation II sec Mnn1p Mnn2p Mnn5p complex
   GDP-alpha-D-mannose[Golgi] + KLMA 80122 GPI G6 OG M1 M8 GNG G3[Golgi] -> GDP[Golgi] + KLMA 80122 GPI G6 OG M1 M8 GNG G4[Golgi]  (Golgi)

7947. KLMA 80122 GPI G6 OG M1 M8 GNG G4 GLOG Golgi O linked manosylation I sec Kre2p ktr1p ktr3p complex
   3 GDP-alpha-D-mannose[Golgi] + KLMA 80122 GPI G6 OG M1 M8 GNG G4[Golgi] -> 3 GDP[Golgi] + KLMA 80122 GPI G6 OG M1 M8 GNG G4 GOG G1[Golgi]  (Golgi)

7948. KLMA 80122 GPI G6 OG M1 M8 GNG G4 GLOG Golgi O linked manosylation II sec Mnn1p complex
   2 GDP-alpha-D-mannose[Golgi] + KLMA 80122 GPI G6 OG M1 M8 GNG G4 GOG G1[Golgi] -> 2 GDP[Golgi] + KLMA 80122 GPI G6 OG M1 M8 GNG G4 GOG G2[Golgi]  (Golgi)

7949. KLMA_80122_GPI_G6_OG_M1_M8_GNG_G4_GOG_G2 Mature
   KLMA 80122 GPI G6 OG M1 M8 GNG G4 GOG G2[Golgi] -> KLMA 80122 GPI G6 OG M1 M8 GNG G4 GOG G2 mature[Golgi]  (Golgi)

7950. KLMA 80123 M9 ERAD2B
   KLMA_80123_M9_misf -> KLMA_80123_M9_misf_G1  (endoplasmic reticulum)

7951. KLMA 80123 M9 GPImisfoldII
   KLMA_80123_M9_misf_G3 -> KLMA_80123_M9_misf_G4  (endoplasmic reticulum)

7952. KLMA_80123_M9_Survaliancecplx formation of misfoled protein_Yos9p_Hrd3p_Hrd1p_Usa1p_Der1p
   KLMA_80123_M9_misf_G4 -> KLMA_80123_M9_misf_G5  (endoplasmic reticulum)

7953. KLMA_80123_degradation_misfolding_c
   KLMA 80123 misfolding -> KLMA 80123 subunit  (cytoplasm)

7954. r_KLMA_80123_subunit_degradation
   503 ATP + 503 H2O + KLMA 80123 subunit -> 503 H+ + 503 ADP + 503 phosphate + 20 L-glycine + 35 L-serine + 23 L-glutamate + 11 L-glutamine + 22 L-aspartate + 16 L-alanine + 8 L-asparagine + 23 L-arginine + 21 L-threonine + 9 L-cysteine + 9 L-tryptophan + 13 L-methionine + 37 L-leucine + 38 L-valine + 25 L-isoleucine + 19 L-lysine + 4 L-proline + 8 L-histidine + 23 L-phenylalanine + 24 L-tyrosine  (cytoplasm)

7955. KLMA 80123 M9 cycle accumulation
   KLMA_80123_M9_misf -> KLMA_80123_M9_misf2  (endoplasmic reticulum)

7956. KLMA 80123 M8 GLNG Golgi N linked glycosylation I sec Och1p complex
   GDP-alpha-D-mannose[Golgi] + KLMA 80123 M8[Golgi] -> GDP[Golgi] + KLMA 80123 M8 GNG G1[Golgi]  (Golgi)

7957. KLMA 80123 M8 GLNG Golgi N linked glycosylation II sec MPOLI complex
   GDP-alpha-D-mannose[Golgi] + KLMA 80123 M8 GNG G1[Golgi] -> GDP[Golgi] + KLMA 80123 M8 GNG G2[Golgi]  (Golgi)

7958. KLMA 80123 M8 GLNG Golgi N linked glycosylation III sec MPoLII complex
   7.8 GDP-alpha-D-mannose[Golgi] + KLMA 80123 M8 GNG G2[Golgi] -> 7.8 GDP[Golgi] + KLMA 80123 M8 GNG G3[Golgi]  (Golgi)

7959. KLMA 80123 M8 GLNG Golgi N linked glycosylation II sec Mnn1p Mnn2p Mnn5p complex
   GDP-alpha-D-mannose[Golgi] + KLMA 80123 M8 GNG G3[Golgi] -> GDP[Golgi] + KLMA 80123 M8 GNG G4[Golgi]  (Golgi)

7960. KLMA_80123_M8_GNG_G4 Mature
   KLMA 80123 M8 GNG G4[Golgi] -> KLMA 80123 M8 GNG G4 mature[Golgi]  (Golgi)

7961. KLMA_80130 folding into m
   KLMA 80130 peptide -> KLMA 80130 folding  (mitochondrion)

7962. KLMA_80130 Misfolding
   KLMA 80130 folding -> KLMA 80130 misfolding  (mitochondrion)

7963. KLMA_80130 Misfolding
   KLMA 80130 misfolding -> KLMA 80130 subunit  (mitochondrion)

7964. KLMA_80139 folding into m
   KLMA 80139 peptide -> KLMA 80139 folding  (mitochondrion)

7965. KLMA_80139 Misfolding
   KLMA 80139 folding -> KLMA 80139 misfolding  (mitochondrion)

7966. KLMA_80139 Misfolding
   KLMA 80139 misfolding -> KLMA 80139 subunit  (mitochondrion)

7967. KLMA 80151 M9 ERAD2B
   KLMA_80151_M9_misf -> KLMA_80151_M9_misf_G1  (endoplasmic reticulum)

7968. KLMA 80151 M9 GPImisfoldII
   KLMA_80151_M9_misf_G3 -> KLMA_80151_M9_misf_G4  (endoplasmic reticulum)

7969. KLMA_80151_M9_Survaliancecplx formation of misfoled protein_Yos9p_Hrd3p_Hrd1p_Usa1p_Der1p
   KLMA_80151_M9_misf_G4 -> KLMA_80151_M9_misf_G5  (endoplasmic reticulum)

7970. KLMA_80151_degradation_misfolding_c
   KLMA 80151 misfolding -> KLMA 80151 subunit  (cytoplasm)

7971. r_KLMA_80151_subunit_degradation
   705 ATP + 705 H2O + KLMA 80151 subunit -> 705 H+ + 705 ADP + 705 phosphate + 26 L-glycine + 48 L-serine + 28 L-glutamate + 9 L-glutamine + 31 L-aspartate + 29 L-alanine + 34 L-asparagine + 27 L-arginine + 26 L-threonine + 7 L-cysteine + 12 L-tryptophan + 9 L-methionine + 49 L-leucine + 28 L-valine + 47 L-isoleucine + 47 L-lysine + 22 L-proline + 8 L-histidine + 33 L-phenylalanine + 24 L-tyrosine  (cytoplasm)

7972. KLMA 80151 M9 cycle accumulation
   KLMA_80151_M9_misf -> KLMA_80151_M9_misf2  (endoplasmic reticulum)

7973. KLMA 80151 M8 GLNG Golgi N linked glycosylation I sec Och1p complex
   3 GDP-alpha-D-mannose[Golgi] + KLMA 80151 M8[Golgi] -> 3 GDP[Golgi] + KLMA 80151 M8 GNG G1[Golgi]  (Golgi)

7974. KLMA 80151 M8 GLNG Golgi N linked glycosylation II sec MPOLI complex
   3 GDP-alpha-D-mannose[Golgi] + KLMA 80151 M8 GNG G1[Golgi] -> 3 GDP[Golgi] + KLMA 80151 M8 GNG G2[Golgi]  (Golgi)

7975. KLMA 80151 M8 GLNG Golgi N linked glycosylation III sec MPoLII complex
   23.4 GDP-alpha-D-mannose[Golgi] + KLMA 80151 M8 GNG G2[Golgi] -> 23.4 GDP[Golgi] + KLMA 80151 M8 GNG G3[Golgi]  (Golgi)

7976. KLMA 80151 M8 GLNG Golgi N linked glycosylation II sec Mnn1p Mnn2p Mnn5p complex
   3 GDP-alpha-D-mannose[Golgi] + KLMA 80151 M8 GNG G3[Golgi] -> 3 GDP[Golgi] + KLMA 80151 M8 GNG G4[Golgi]  (Golgi)

7977. KLMA_80151_M8_GNG_G4 Mature
   KLMA 80151 M8 GNG G4[Golgi] -> KLMA 80151 M8 GNG G4 mature[Golgi]  (Golgi)

7978. KLMA_80159 folding into m
   KLMA 80159 peptide -> KLMA 80159 folding  (mitochondrion)

7979. KLMA_80159 Misfolding
   KLMA 80159 folding -> KLMA 80159 misfolding  (mitochondrion)

7980. KLMA_80159 Misfolding
   KLMA 80159 misfolding -> KLMA 80159 subunit  (mitochondrion)

7981. KLMA_80174_ERAD2B
   KLMA_80174_misf -> KLMA_80174_misf_G1  (endoplasmic reticulum)

7982. KLMA_80174_ER no real function3
   KLMA_80174_misf_G1 -> KLMA_80174_misf_G2  (endoplasmic reticulum)

7983. KLMA_80174_ER no real function4
   KLMA_80174_misf_G2 -> KLMA_80174_misf_G3  (endoplasmic reticulum)

7984. KLMA 80174 GPImisfoldII
   KLMA_80174_misf_G3 -> KLMA_80174_misf_G4  (endoplasmic reticulum)

7985. KLMA_80174_Survaliancecplx formation of misfoled protein_Yos9p_Hrd3p_Hrd1p_Usa1p_Der1p
   KLMA_80174_misf_G4 -> KLMA_80174_misf_G5  (endoplasmic reticulum)

7986. KLMA 80174 ERAD sec Dsk2p Rad23p Uba1p complex
   KLMA 80174 misf G6 -> KLMA 80174 misfolding  (cytoplasm)

7987. KLMA_80174_degradation_misfolding_c
   KLMA 80174 misfolding -> KLMA 80174 subunit  (cytoplasm)

7988. r_KLMA_80174_subunit_degradation
   712 ATP + 712 H2O + KLMA 80174 subunit -> 712 H+ + 712 ADP + 712 phosphate + 45 L-glycine + 48 L-serine + 20 L-glutamate + 15 L-glutamine + 22 L-aspartate + 44 L-alanine + 17 L-asparagine + 21 L-arginine + 31 L-threonine + 12 L-cysteine + 8 L-tryptophan + 20 L-methionine + 55 L-leucine + 39 L-valine + 44 L-isoleucine + 30 L-lysine + 19 L-proline + L-histidine + 34 L-phenylalanine + 24 L-tyrosine  (cytoplasm)

7989. KLMA_80174_cycle_accumulation
   KLMA_80174_misf -> KLMA_80174_misf2  (endoplasmic reticulum)

7990. KLMA_80174 Mature
   KLMA_80174[Golgi] -> KLMA 80174 mature[Golgi]  (Golgi)

7991. KLMA_80179_ERAD2B
   KLMA_80179_misf -> KLMA_80179_misf_G1  (endoplasmic reticulum)

7992. KLMA_80179_ER no real function3
   KLMA_80179_misf_G1 -> KLMA_80179_misf_G2  (endoplasmic reticulum)

7993. KLMA_80179_ER no real function4
   KLMA_80179_misf_G2 -> KLMA_80179_misf_G3  (endoplasmic reticulum)

7994. KLMA 80179 GPImisfoldII
   KLMA_80179_misf_G3 -> KLMA_80179_misf_G4  (endoplasmic reticulum)

7995. KLMA_80179_Survaliancecplx formation of misfoled protein_Yos9p_Hrd3p_Hrd1p_Usa1p_Der1p
   KLMA_80179_misf_G4 -> KLMA_80179_misf_G5  (endoplasmic reticulum)

7996. KLMA 80179 ERAD sec Dsk2p Rad23p Uba1p complex
   KLMA 80179 misf G6 -> KLMA 80179 misfolding  (cytoplasm)

7997. KLMA_80179_degradation_misfolding_c
   KLMA 80179 misfolding -> KLMA 80179 subunit  (cytoplasm)

7998. r_KLMA_80179_subunit_degradation
   666 ATP + 666 H2O + KLMA 80179 subunit -> 666 H+ + 666 ADP + 666 phosphate + 44 L-glycine + 55 L-serine + 21 L-glutamate + 7 L-glutamine + 19 L-aspartate + 25 L-alanine + 18 L-asparagine + 14 L-arginine + 33 L-threonine + 15 L-cysteine + 6 L-tryptophan + 14 L-methionine + 54 L-leucine + 38 L-valine + 42 L-isoleucine + 28 L-lysine + 16 L-proline + 4 L-histidine + 39 L-phenylalanine + 22 L-tyrosine  (cytoplasm)

7999. KLMA_80179_cycle_accumulation
   KLMA_80179_misf -> KLMA_80179_misf2  (endoplasmic reticulum)

8000. KLMA_80179 Mature
   KLMA_80179[Golgi] -> KLMA 80179 mature[Golgi]  (Golgi)

8001. KLMA_80185_ERAD2B
   KLMA_80185_misf -> KLMA_80185_misf_G1  (endoplasmic reticulum)

8002. KLMA_80185_ER no real function3
   KLMA_80185_misf_G1 -> KLMA_80185_misf_G2  (endoplasmic reticulum)

8003. KLMA_80185_ER no real function4
   KLMA_80185_misf_G2 -> KLMA_80185_misf_G3  (endoplasmic reticulum)

8004. KLMA 80185 GPImisfoldII
   KLMA_80185_misf_G3 -> KLMA_80185_misf_G4  (endoplasmic reticulum)

8005. KLMA_80185_Survaliancecplx formation of misfoled protein_Yos9p_Hrd3p_Hrd1p_Usa1p_Der1p
   KLMA_80185_misf_G4 -> KLMA_80185_misf_G5  (endoplasmic reticulum)

8006. KLMA 80185 ERAD sec Dsk2p Rad23p Uba1p complex
   KLMA 80185 misf G6 -> KLMA 80185 misfolding  (cytoplasm)

8007. KLMA_80185_degradation_misfolding_c
   KLMA 80185 misfolding -> KLMA 80185 subunit  (cytoplasm)

8008. r_KLMA_80185_subunit_degradation
   378 ATP + 378 H2O + KLMA 80185 subunit -> 378 H+ + 378 ADP + 378 phosphate + 23 L-glycine + 28 L-serine + 15 L-glutamate + 11 L-glutamine + 28 L-aspartate + 28 L-alanine + 17 L-asparagine + 4 L-arginine + 20 L-threonine + 4 L-cysteine + 10 L-tryptophan + 5 L-methionine + 19 L-leucine + 16 L-valine + 11 L-isoleucine + 17 L-lysine + 7 L-proline + 2 L-histidine + 16 L-phenylalanine + 11 L-tyrosine  (cytoplasm)

8009. KLMA_80185_cycle_accumulation
   KLMA_80185_misf -> KLMA_80185_misf2  (endoplasmic reticulum)

8010. KLMA_80185 Mature
   KLMA_80185[Golgi] -> KLMA 80185 mature[Golgi]  (Golgi)

8011. KLMA 80197 M9 ERAD2B
   KLMA_80197_M9_misf -> KLMA_80197_M9_misf_G1  (endoplasmic reticulum)

8012. KLMA 80197 M9 GPImisfoldII
   KLMA_80197_M9_misf_G3 -> KLMA_80197_M9_misf_G4  (endoplasmic reticulum)

8013. KLMA_80197_M9_Survaliancecplx formation of misfoled protein_Yos9p_Hrd3p_Hrd1p_Usa1p_Der1p
   KLMA_80197_M9_misf_G4 -> KLMA_80197_M9_misf_G5  (endoplasmic reticulum)

8014. KLMA_80197_degradation_misfolding_c
   KLMA 80197 misfolding -> KLMA 80197 subunit  (cytoplasm)

8015. r_KLMA_80197_subunit_degradation
   2280 ATP + 2280 H2O + KLMA 80197 subunit -> 2280 H+ + 2280 ADP + 2280 phosphate + 86 L-glycine + 148 L-serine + 88 L-glutamate + 67 L-glutamine + 73 L-aspartate + 81 L-alanine + 78 L-asparagine + 89 L-arginine + 103 L-threonine + 31 L-cysteine + 34 L-tryptophan + 34 L-methionine + 189 L-leucine + 85 L-valine + 156 L-isoleucine + 92 L-lysine + 73 L-proline + 35 L-histidine + 137 L-phenylalanine + 76 L-tyrosine  (cytoplasm)

8016. KLMA 80197 M9 cycle accumulation
   KLMA_80197_M9_misf -> KLMA_80197_M9_misf2  (endoplasmic reticulum)

8017. KLMA 80197 M8 GLNG Golgi N linked glycosylation I sec Och1p complex
   9 GDP-alpha-D-mannose[Golgi] + KLMA 80197 M8[Golgi] -> 9 GDP[Golgi] + KLMA 80197 M8 GNG G1[Golgi]  (Golgi)

8018. KLMA 80197 M8 GLNG Golgi N linked glycosylation II sec MPOLI complex
   9 GDP-alpha-D-mannose[Golgi] + KLMA 80197 M8 GNG G1[Golgi] -> 9 GDP[Golgi] + KLMA 80197 M8 GNG G2[Golgi]  (Golgi)

8019. KLMA 80197 M8 GLNG Golgi N linked glycosylation III sec MPoLII complex
   70.2 GDP-alpha-D-mannose[Golgi] + KLMA 80197 M8 GNG G2[Golgi] -> 70.2 GDP[Golgi] + KLMA 80197 M8 GNG G3[Golgi]  (Golgi)

8020. KLMA 80197 M8 GLNG Golgi N linked glycosylation II sec Mnn1p Mnn2p Mnn5p complex
   9 GDP-alpha-D-mannose[Golgi] + KLMA 80197 M8 GNG G3[Golgi] -> 9 GDP[Golgi] + KLMA 80197 M8 GNG G4[Golgi]  (Golgi)

8021. KLMA_80197_M8_GNG_G4 Mature
   KLMA 80197 M8 GNG G4[Golgi] -> KLMA 80197 M8 GNG G4 mature[Golgi]  (Golgi)

8022. KLMA_80204_ERAD2B
   KLMA_80204_misf -> KLMA_80204_misf_G1  (endoplasmic reticulum)

8023. KLMA_80204_ER no real function3
   KLMA_80204_misf_G1 -> KLMA_80204_misf_G2  (endoplasmic reticulum)

8024. KLMA_80204_ER no real function4
   KLMA_80204_misf_G2 -> KLMA_80204_misf_G3  (endoplasmic reticulum)

8025. KLMA 80204 GPImisfoldII
   KLMA_80204_misf_G3 -> KLMA_80204_misf_G4  (endoplasmic reticulum)

8026. KLMA 80204 sec Cue1p Ubc6p Ubc7p Hrd1p Hrd3p Der1p complex
   KLMA_80204_misf_G4 -> KLMA_80204_misf_G5  (endoplasmic reticulum)

8027. KLMA_80204_ERADM2_sec_Cue1p_Ubc6p_Ubc7p_Doa10p_complex
   KLMA_80204_misf_G4 -> KLMA_80204_misf_G5  (endoplasmic reticulum)

8028. KLMA 80204 ERAD sec Dsk2p Rad23p Uba1p complex
   KLMA 80204 misf G6 -> KLMA 80204 misfolding  (cytoplasm)

8029. KLMA_80204_degradation_misfolding_c
   KLMA 80204 misfolding -> KLMA 80204 subunit  (cytoplasm)

8030. r_KLMA_80204_subunit_degradation
   421 ATP + 421 H2O + KLMA 80204 subunit -> 421 H+ + 421 ADP + 421 phosphate + 23 L-glycine + 31 L-serine + 13 L-glutamate + 10 L-glutamine + 9 L-aspartate + 20 L-alanine + 18 L-asparagine + 7 L-arginine + 18 L-threonine + 5 L-cysteine + 4 L-tryptophan + 6 L-methionine + 33 L-leucine + 30 L-valine + 21 L-isoleucine + 25 L-lysine + 10 L-proline + 3 L-histidine + 28 L-phenylalanine + 11 L-tyrosine  (cytoplasm)

8031. KLMA_80204_cycle_accumulation
   KLMA_80204_misf -> KLMA_80204_misf2  (endoplasmic reticulum)

8032. KLMA_80204 Mature
   KLMA_80204[Golgi] -> KLMA 80204 mature[Golgi]  (Golgi)

8033. KLMA_80208_ERAD2B
   KLMA_80208_misf -> KLMA_80208_misf_G1  (endoplasmic reticulum)

8034. KLMA_80208_ER no real function3
   KLMA_80208_misf_G1 -> KLMA_80208_misf_G2  (endoplasmic reticulum)

8035. KLMA_80208_ER no real function4
   KLMA_80208_misf_G2 -> KLMA_80208_misf_G3  (endoplasmic reticulum)

8036. KLMA 80208 GPImisfoldII
   KLMA_80208_misf_G3 -> KLMA_80208_misf_G4  (endoplasmic reticulum)

8037. KLMA_80208_Survaliancecplx formation of misfoled protein_Yos9p_Hrd3p_Hrd1p_Usa1p_Der1p
   KLMA_80208_misf_G4 -> KLMA_80208_misf_G5  (endoplasmic reticulum)

8038. KLMA 80208 ERAD sec Dsk2p Rad23p Uba1p complex
   KLMA 80208 misf G6 -> KLMA 80208 misfolding  (cytoplasm)

8039. KLMA_80208_degradation_misfolding_c
   KLMA 80208 misfolding -> KLMA 80208 subunit  (cytoplasm)

8040. r_KLMA_80208_subunit_degradation
   721 ATP + 721 H2O + KLMA 80208 subunit -> 721 H+ + 721 ADP + 721 phosphate + 48 L-glycine + 25 L-serine + 42 L-glutamate + 15 L-glutamine + 39 L-aspartate + 32 L-alanine + 22 L-asparagine + 19 L-arginine + 36 L-threonine + 3 L-cysteine + 12 L-tryptophan + 15 L-methionine + 49 L-leucine + 19 L-valine + 34 L-isoleucine + 41 L-lysine + 35 L-proline + 13 L-histidine + 29 L-phenylalanine + 28 L-tyrosine  (cytoplasm)

8041. KLMA_80208_cycle_accumulation
   KLMA_80208_misf -> KLMA_80208_misf2  (endoplasmic reticulum)

8042. KLMA_80208 Mature
   KLMA_80208[Golgi] -> KLMA 80208 mature[Golgi]  (Golgi)

8043. KLMA_80221 folding into m
   KLMA 80221 peptide -> KLMA 80221 folding  (mitochondrion)

8044. KLMA_80221 Misfolding
   KLMA 80221 folding -> KLMA 80221 misfolding  (mitochondrion)

8045. KLMA_80221 Misfolding
   KLMA 80221 misfolding -> KLMA 80221 subunit  (mitochondrion)

8046. KLMA 80225 OG M1 ERAD2B
   KLMA_80225_OG_M1_misf -> KLMA_80225_OG_M1_misf_G1  (endoplasmic reticulum)

8047. KLMA_80225_OG_M1_ER no real function3
   KLMA_80225_OG_M1_misf_G1 -> KLMA_80225_OG_M1_misf_G2  (endoplasmic reticulum)